# Peroxisome - Klebsiella aerogenes EA1509E
KEGG pathway ear04146
Organism: Klebsiella aerogenes EA1509E (Prokaryotes > Bacteria > Enterobacteria > Klebsiella)
The steps and any description are KEGG's general ones. This genome's genes are matched to them by orthology.
Class: Cellular Processes > Transport and catabolism

Peroxisomes are essential organelles that play a key role in redox signalling and lipid homeostasis. They contribute to many crucial metabolic processes such as fatty acid oxidation, biosynthesis of ether lipids and free radical detoxification. The biogenesis of peroxisomes starts with the early peroxins PEX3, PEX16 and PEX19 and proceeds via several steps. The import of membrane proteins into peroxisomes needs PEX19 for recognition, targeting and insertion via docking at PEX3. Matrix proteins in the cytosol are recognized by peroxisomal targeting signals (PTS) and transported to the docking complex at the peroxisomal membrane. Peroxisomes' deficiencies lead to severe and often fatal inherited peroxisomal disorders (PD). PDs are usually classified in two groups. The first group is disorders of peroxisome biogenesis which include Zellweger syndrome, and the second group is single peroxisomal enzyme deficiencies.

Genes
  CCG30596: Isocitrate dehydrogenase [NADP] (EC 1.1.1.42) [K00031; EC 1.1.1.42]
  CCG29493: Long-chain-fatty-acid--CoA ligase (EC 6.2.1.3) [K01897; EC 6.2.1.3]
  CCG32361: NADH pyrophosphatase (EC 3.6.1.22) [K03426; EC 3.6.1.22]
  CCG29632: Catalase (EC 1.11.1.6) [K03781; EC 1.11.1.6]
  CCG33475: Catalase (EC 1.11.1.6) [K03781; EC 1.11.1.6]
  CCG30332: Superoxide dismutase [Fe] (EC 1.15.1.1) [K04564; EC 1.15.1.1]
  CCG32503: Manganese superoxide dismutase (EC 1.15.1.1) [K04564; EC 1.15.1.1]
  CCG30322: Superoxide dismutase [Cu-Zn] precursor (EC 1.15.1.1) [K04565; EC 1.15.1.1]
